Model Exported from COBRA Toolbox (emilpaulitz/PCM): Porphyrin metabolism
Organism: an organism or community that the file does not name
5 reactions and 5 genes.

- 3 O2, oxygen + 5 H+, proton + 3 [Reduced NADPH---hemoprotein reductase] + Heme → 3 H2O, water + 3 [Oxidized NADPH---hemoprotein reductase] + Fe2+ + CO + Biliverdin in the chloroplast. protoheme,NADPH---hemoprotein reductase:oxygen oxidoreductase (alpha-methene-oxidizing, hydroxylating) (EC 1.14.14.18), encoded by At1g58300 or At1g69720 or At2g26670. Imported from aragem model, gpr from Uniprot
- 4 H+, proton + 2 Reduced ferredoxin + Biliverdin → 2 Oxidized ferredoxin + (3Z)-Phytochromobilin in the chloroplast. (3Z)-phytochromobilin:ferredoxin oxidoreductase (EC 1.3.7.4), encoded by At3g09150. Evidence and GPR from Uniprot or BRENDA
- 3 O2, oxygen + 8 H+, proton + 6 Reduced ferredoxin + Heme → 3 H2O, water + 6 Oxidized ferredoxin + Fe2+ + CO + Biliverdin in the chloroplast. protoheme,reduced ferredoxin:oxygen oxidoreductase (alpha-methene-oxidizing, hydroxylating) (EC 1.14.15.20), no gene assigned. Imported from aragem model, gpr from Uniprot
- O2, oxygen + 2 H+, proton + 2 Reduced ferredoxin + Pheophorbide a → 2 Oxidized ferredoxin + Red chlorophyll catabolite in the chloroplast. pheophorbide-a,ferredoxin:oxygen oxidoreductase (biladiene-forming) (EC 1.14.15.17), encoded by At3g44880. Imported from aragem model, gpr from Uniprot
- 2 S-Adenosylmethionine + Coproporphyrinogen_III → 2 CO2, carbon dioxide + 2 L-Methionine + Protoporphyrinogen_IX + 2 5'-Deoxyadenosine in the chloroplast. coproporphyrinogen-III:S-adenosyl-L-methionine oxidoreductase(decarboxylating) (EC 1.3.98.3), no gene assigned. Evidence and GPR from Uniprot or BRENDA